The Consensus Genome-Scale Metabolic Model of Yeast (hongzhonglu/digital_cell_course): Fatty acid degradation
Organism: Saccharomyces cerevisiae S288C
58 reactions and 4 genes.

- 2 acetyl-CoA <=> acetoacetyl-CoA + CoA in the cytoplasm. acetyl-CoA C-acetyltransferase (EC 2.3.1.9), encoded by ERG10.
- 2 acetyl-CoA <=> acetoacetyl-CoA + CoA in the mitochondrion. acetyl-CoA C-acetyltransferase (EC 2.3.1.9), encoded by ERG10.
- H2O + trans-dec-2-enoyl-CoA => (R)-3-hydroxydecanoyl-CoA in the peroxisome. 2-enoyl-CoA hydratase (3-hydroxydecanoyl-CoA) (EC 1.1.1.n12, 4.2.1.119), encoded by FOX2. PMID 12697341.
- (R)-3-hydroxydecanoyl-CoA + NAD => 3-oxodecanoyl-CoA + H+ + NADH in the peroxisome. 3-hydroxyacyl-CoA dehydrogenase (3-oxodecanoyl-CoA) (EC 1.1.1.n12, 4.2.1.119), encoded by FOX2. PMID 12697341.
- 3-oxodecanoyl-CoA + CoA => acetyl-CoA + octanoyl-CoA in the peroxisome. acetyl-CoA C-acyltransferase (octanoyl-CoA) (EC 2.3.1.16), encoded by POT1.
- H2O + trans-dodec-2-enoyl-CoA => (R)-3-hydroxylauroyl-CoA in the peroxisome. 2-enoyl-CoA hydratase (3-hydroxydodecanoyl-CoA) (EC 1.1.1.n12, 4.2.1.119), encoded by FOX2. PMID 12697341.
- (R)-3-hydroxylauroyl-CoA + NAD => 3-oxolauroyl-CoA + H+ + NADH in the peroxisome. 3-hydroxyacyl-CoA dehydrogenase (3-oxododecanoyl-CoA) (EC 1.1.1.n12, 4.2.1.119), encoded by FOX2. PMID 12697341.
- 3-oxolauroyl-CoA + CoA => acetyl-CoA + decanoyl-CoA in the peroxisome. acetyl-CoA C-acyltransferase (decanoyl-CoA) (EC 2.3.1.16), encoded by POT1.
- H2O + trans-tetradec-2-enoyl-CoA => (S)-3-hydroxytetradecanoyl-CoA in the peroxisome. 2-enoyl-CoA hydratase (3-hydroxytetradecanoyl-CoA) (EC 1.1.1.n12, 4.2.1.119), encoded by FOX2. PMID 12697341.
- (S)-3-hydroxytetradecanoyl-CoA + NAD => 3-oxotetradecanoyl-CoA + H+ + NADH in the peroxisome. 3-hydroxyacyl-CoA dehydrogenase (3-oxotetradecanoyl-CoA) (EC 1.1.1.n12, 4.2.1.119), encoded by FOX2.
- 3-oxotetradecanoyl-CoA + CoA => acetyl-CoA + lauroyl-CoA in the peroxisome. acetyl-CoA C-acyltransferase (lauroyl-CoA) (EC 2.3.1.16), encoded by POT1.
- H2O + hexadec-2-enoyl-CoA => (S)-3-hydroxypalmitoyl-CoA in the peroxisome. 2-enoyl-CoA hydratase (3-hydroxyhexadecanoyl-CoA) (EC 1.1.1.n12, 4.2.1.119), encoded by FOX2. PMID 12697341.
- (S)-3-hydroxypalmitoyl-CoA + NAD => 3-oxopalmitoyl-CoA + H+ + NADH in the peroxisome. 3-hydroxyacyl-CoA dehydrogenase (3-oxohexadecanoyl-CoA) (EC 1.1.1.n12, 4.2.1.119), encoded by FOX2. PMID 12697341.
- 3-oxopalmitoyl-CoA + CoA => acetyl-CoA + myristoyl-CoA in the peroxisome. acetyl-CoA C-acyltransferase (myristoyl-CoA) (EC 2.3.1.16), encoded by POT1.
- H2O + trans-octadec-2-enoyl-CoA => 3-hydroxyoctadecanoyl-CoA in the peroxisome. 2-enoyl-CoA hydratase (3-hydroxyoctadecanoyl-CoA) (EC 1.1.1.n12, 4.2.1.119), encoded by FOX2. PMID 12697341.
- 3-hydroxyoctadecanoyl-CoA + NAD => 3-oxooctadecanoyl-CoA + H+ + NADH in the peroxisome. 3-hydroxyacyl-CoA dehydrogenase (3-oxooctadecanoyl-CoA) (EC 1.1.1.n12, 4.2.1.119), encoded by FOX2. PMID 12697341.
- 3-oxooctadecanoyl-CoA + CoA => acetyl-CoA + palmitoyl-CoA in the peroxisome. acetyl-CoA C-acyltransferase (palmitoyl-CoA) (EC 2.3.1.16), encoded by POT1.
- H2O + trans-hexacos-2-enoyl-CoA => (S)-3-hydroxyhexacosanoyl-CoA in the peroxisome. 2-enoyl-CoA hydratase (3-hydroxyhexacosanoyl-CoA) (EC 1.1.1.n12, 4.2.1.119), encoded by FOX2. PMID 12697341.
- (S)-3-hydroxyhexacosanoyl-CoA + NAD => 3-oxohexacosanoyl-CoA + H+ + NADH in the peroxisome. 3-hydroxyacyl-CoA dehydrogenase (3-oxohexacosanoyl-CoA) (EC 1.1.1.n12, 4.2.1.119), encoded by FOX2. PMID 12697341.
- 3-oxohexacosanoyl-CoA + CoA => acetyl-CoA + tetracosanoyl-CoA in the peroxisome. acetyl-CoA C-acyltransferase (tetracosanoyl-CoA) (EC 2.3.1.16), encoded by POT1.
- H2O + but-2-enoyl-CoA => 4 H+ + (R)-3-hydroxybutanoyl-CoA in the peroxisome. 2-enoyl-CoA hydratase (3-hydroxybutanoyl-CoA) (EC 1.1.1.n12, 4.2.1.119), encoded by FOX2. PMID 12697341. model.S(608,948) curated (PR #222)
- NAD + (R)-3-hydroxybutanoyl-CoA => H+ + NADH + acetoacetyl-CoA in the peroxisome. 3-hydroxyacyl-CoA dehydrogenase (3-oxobutanoyl-CoA) (EC 1.1.1.n12, 4.2.1.119), encoded by FOX2. PMID 12697341.
- CoA + acetoacetyl-CoA => 2 acetyl-CoA in the peroxisome. acetyl-CoA C-acyltransferase (acetyl-CoA) (EC 2.3.1.16), encoded by POT1. PMID 12697341.
- H2O + trans-hex-2-enoyl-CoA => (R)-3-hydroxyhexanoyl-CoA in the peroxisome. 2-enoyl-CoA hydratase (3-hydroxyhexanoyl-CoA) (EC 1.1.1.n12, 4.2.1.119), encoded by FOX2. PMID 12697341.
- NAD + (R)-3-hydroxyhexanoyl-CoA => H+ + NADH + 3-oxohexanoyl-CoA in the peroxisome. 3-hydroxyacyl-CoA dehydrogenase (3-oxohexanoyl-CoA) (EC 1.1.1.n12, 4.2.1.119), encoded by FOX2. PMID 12697341.
- CoA + 3-oxohexanoyl-CoA => acetyl-CoA + butanoyl-CoA in the peroxisome. acetyl-CoA C-acyltransferase (butanoyl-CoA) (EC 2.3.1.16), encoded by POT1. PMID 12697341.
- 4 H+ + H2O + trans-oct-2-enoyl-CoA => (R)-3-hydroxyoctanoyl-CoA in the peroxisome. 2-enoyl-CoA hydratase (3-hydroxyoctanoyl-CoA) (EC 1.1.1.n12, 4.2.1.119), encoded by FOX2. PMID 12697341. MetaNetX ID curated (PR #220) | model.S(608,950) curated (PR #222)
- NAD + (R)-3-hydroxyoctanoyl-CoA => H+ + NADH + 3-oxooctanoyl-CoA in the peroxisome. 3-hydroxyacyl-CoA dehydrogenase (3-oxooctanoyl-CoA) (EC 1.1.1.n12, 4.2.1.119), encoded by FOX2. PMID 12697341.
- CoA + 3-oxooctanoyl-CoA => acetyl-CoA + hexanoyl-CoA in the peroxisome. acetyl-CoA C-acyltransferase (hexanoyl-CoA) (EC 2.3.1.16), encoded by POT1. PMID 12697341.
- H2O + trans-icos-2-enoyl-CoA => (R)-3-hydroxyicosanoyl-CoA in the peroxisome. 2-enoyl-CoA hydratase (3-hydroxyicosanoyl-CoA) (EC 1.1.1.n12, 4.2.1.119), encoded by FOX2. PMID 12697341.
- NAD + (R)-3-hydroxyicosanoyl-CoA => H+ + NADH + 3-oxoicosanoyl-CoA in the peroxisome. 3-hydroxyacyl-CoA dehydrogenase (3-oxoicosanoyl-CoA) (EC 1.1.1.n12, 4.2.1.119), encoded by FOX2. PMID 12697341.
- CoA + 3-oxoicosanoyl-CoA => acetyl-CoA + stearoyl-CoA in the peroxisome. acetyl-CoA C-acyltransferase (stearoyl-CoA) (EC 2.3.1.16), encoded by POT1. PMID 12697341.
- H2O + trans-docos-2-enoyl-CoA => (R)-3-hydroxydocosanoyl-CoA in the peroxisome. 2-enoyl-CoA hydratase (3-hydroxydocosanoyl-CoA) (EC 1.1.1.n12, 4.2.1.119), encoded by FOX2. PMID 12697341.
- NAD + (R)-3-hydroxydocosanoyl-CoA => H+ + NADH + 3-oxodocosanoyl-CoA in the peroxisome. 3-hydroxyacyl-CoA dehydrogenase (3-oxodocosanoyl-CoA) (EC 1.1.1.n12, 4.2.1.119), encoded by FOX2. PMID 12697341.
- CoA + 3-oxodocosanoyl-CoA => acetyl-CoA + icosanoyl-CoA in the peroxisome. acetyl-CoA C-acyltransferase (icosanoyl-CoA) (EC 2.3.1.16), encoded by POT1. PMID 12697341.
- H2O + trans-tetracos-2-enoyl-CoA => (R)-3-hydroxytetracosanoyl-CoA in the peroxisome. 2-enoyl-CoA hydratase (3-hydroxytetracosanoyl-CoA) (EC 1.1.1.n12, 4.2.1.119), encoded by FOX2. PMID 12697341. MetaNetX ID curated (PR #220)
- NAD + (R)-3-hydroxytetracosanoyl-CoA => H+ + NADH + 3-oxotetracosanoyl-CoA in the peroxisome. 3-hydroxyacyl-CoA dehydrogenase (3-oxotetracosanoyl-CoA) (EC 1.1.1.n12, 4.2.1.119), encoded by FOX2. PMID 12697341.
- CoA + 3-oxotetracosanoyl-CoA => acetyl-CoA + docosanoyl-CoA in the peroxisome. acetyl-CoA C-acyltransferase (docosanoyl-CoA) (EC 2.3.1.16), encoded by POT1. PMID 12697341.
- H2O + trans-2,cis-9-hexadecadienoyl-CoA => (R)-3-hydroxy-cis-hexadec-9-enoyl-CoA in the peroxisome. 2-enoyl-CoA hydratase (3-hydroxy-cis-hexadec-9-enoyl-CoA) (EC 1.1.1.n12, 4.2.1.119), encoded by FOX2. PMID 12697341.
- NAD + (R)-3-hydroxy-cis-hexadec-9-enoyl-CoA => H+ + NADH + 3-oxo-cis-hexadec-9-enoyl-CoA in the peroxisome. 3-hydroxyacyl-CoA dehydrogenase (3-oxo-cis-hexadec-9-enoyl-CoA) (EC 1.1.1.n12, 4.2.1.119), encoded by FOX2. PMID 12697341.
- CoA + 3-oxo-cis-hexadec-9-enoyl-CoA => acetyl-CoA + cis-tetradec-7-enoyl-CoA in the peroxisome. acetyl-CoA C-acyltransferase (cis-tetradec-7-enoyl-CoA) (EC 2.3.1.16), encoded by POT1. PMID 12697341.
- H2O + trans-2,cis-7-tetradecadienoyl-CoA => (R)-3-hydroxy-cis-tetradec-7-enoyl-CoA in the peroxisome. 2-enoyl-CoA hydratase (3-hydroxy-cis-tetradec-7-enoyl-CoA) (EC 1.1.1.n12, 4.2.1.119), encoded by FOX2. PMID 12697341.
- NAD + (R)-3-hydroxy-cis-tetradec-7-enoyl-CoA => H+ + NADH + 3-oxo-cis-tetradec-7-enoyl-CoA in the peroxisome. 3-hydroxyacyl-CoA dehydrogenase (3-oxo-cis-tetradec-7-enoyl-CoA) (EC 1.1.1.n12, 4.2.1.119), encoded by FOX2. PMID 12697341.
- CoA + 3-oxo-cis-tetradec-7-enoyl-CoA => acetyl-CoA + cis-dodec-5-enoyl-CoA in the peroxisome. acetyl-CoA C-acyltransferase (cis-dodec-5-enoyl-CoA) (EC 2.3.1.16), encoded by POT1. PMID 12697341.
- H2O + trans-2,cis-5-dodecadienoyl-CoA => (R)-3-hydroxy-cis-dodec-5-enoyl-CoA in the peroxisome. 2-enoyl-CoA hydratase (3-hydroxy-cis-dodec-5-enoyl-CoA) (EC 1.1.1.n12, 4.2.1.119), encoded by FOX2. PMID 12697341.
- NAD + (R)-3-hydroxy-cis-dodec-5-enoyl-CoA => H+ + NADH + 3-oxo-cis-dodec-5-enoyl-CoA in the peroxisome. 3-hydroxyacyl-CoA dehydrogenase (3-oxo-cis-dodec-5-enoyl-CoA) (EC 1.1.1.n12, 4.2.1.119), encoded by FOX2. PMID 12697341.
- CoA + 3-oxo-cis-dodec-5-enoyl-CoA => acetyl-CoA + cis-dec-3-enoyl-CoA in the peroxisome. acetyl-CoA C-acyltransferase (cis-dec-3-enoyl-CoA) (EC 2.3.1.16), encoded by POT1. PMID 12697341.
- 4 H+ + H2O + trans-2,cis-9-octadecadienoyl-CoA => (R)-3-hydroxy-cis-octadec-9-enoyl-CoA in the peroxisome. 2-enoyl-CoA hydratase (3-hydroxy-cis-octadec-9-enoyl-CoA) (EC 1.1.1.n12, 4.2.1.119), encoded by FOX2. PMID 12697341. model.S(608,957) curated (PR #222)
- NAD + (R)-3-hydroxy-cis-octadec-9-enoyl-CoA => H+ + NADH + 3-oxo-cis-octadec-9-enoyl-CoA in the peroxisome. 3-hydroxyacyl-CoA dehydrogenase (3-oxo-cis-octadec-9-enoyl-CoA) (EC 1.1.1.n12, 4.2.1.119), encoded by FOX2. PMID 12697341.
- CoA + 3-oxo-cis-octadec-9-enoyl-CoA => acetyl-CoA + cis-hexadec-7-enoyl-CoA in the peroxisome. acetyl-CoA C-acyltransferase (cis-hexadec-7-enoyl-CoA) (EC 2.3.1.16), encoded by POT1. PMID 12697341.
- H2O + trans-2,cis-7-hexadecadienoyl-CoA => (R)-3-hydroxy-cis-hexadec-7-enoyl-CoA in the peroxisome. 2-enoyl-CoA hydratase (3-hydroxy-cis-hexadec-7-enoyl-CoA) (EC 1.1.1.n12, 4.2.1.119), encoded by FOX2. PMID 12697341.
- NAD + (R)-3-hydroxy-cis-hexadec-7-enoyl-CoA => H+ + NADH + 3-oxo-cis-hexadec-7-enoyl-CoA in the peroxisome. 3-hydroxyacyl-CoA dehydrogenase (3-oxo-cis-hexadec-7-enoyl-CoA) (EC 1.1.1.n12, 4.2.1.119), encoded by FOX2. PMID 12697341.
- CoA + 3-oxo-cis-hexadec-7-enoyl-CoA => acetyl-CoA + cis-tetradec-5-enoyl-CoA in the peroxisome. acetyl-CoA C-acyltransferase (cis-tetradec-5-enoyl-CoA) (EC 2.3.1.16), encoded by POT1. PMID 12697341.
- H2O + trans-2,cis-5-tetradecadienoyl-CoA => (R)-3-hydroxy-cis-tetradec-5-enoyl-CoA in the peroxisome. 2-enoyl-CoA hydratase (3-hydroxy-cis-tetradec-5-enoyl-CoA) (EC 1.1.1.n12, 4.2.1.119), encoded by FOX2. PMID 12697341.
- NAD + (R)-3-hydroxy-cis-tetradec-5-enoyl-CoA => H+ + NADH + 3-oxo-cis-tetradec-5-enoyl-CoA in the peroxisome. 3-hydroxyacyl-CoA dehydrogenase (3-oxo-cis-tetradec-5-enoyl-CoA) (EC 1.1.1.n12, 4.2.1.119), encoded by FOX2. PMID 12697341.
- CoA + 3-oxo-cis-tetradec-5-enoyl-CoA => acetyl-CoA + cis-dodec-3-enoyl-CoA in the peroxisome. acetyl-CoA C-acyltransferase (cis-dodec-3-enoyl-CoA) (EC 2.3.1.16), encoded by POT1. PMID 12697341.
- trans-3,cis-5-dodecadienoyl-CoA => trans-2,trans-4-dodecadienoyl-CoA in the peroxisome. delta(3,5)-delta(2,4)-dienoyl-CoA isomerase (trans-3,cis-5-dodecadienoyl-CoA) (EC 5.3.3.-), encoded by DCI1. PMID 12697341.
- trans-3,cis-5-tetradecadienoyl-CoA => trans-2,trans-4-tetradecadienoyl-CoA in the peroxisome. delta(3,5)-delta(2,4)-dienoyl-CoA isomerase (trans-3,cis-5-tetradecadienoyl-CoA) (EC 5.3.3.-), encoded by DCI1. PMID 12697341.

Genes: FOX2, POT1, ERG10, DCI1